1247414.3 (emmamglass/Bacterial_Pathogens_GENRE_Database): Reactions with no subsystem
Organism: Neisseria gonorrhoeae NG-k51.05
132 reactions and 132 genes.
Identifiers like csc:Csac_1208 are KEGG genes, often of other species, which seem to stand in for this genome's matching genes.

- [tRNA(Ile2)]-cytidine34 + L-Lysine + ATP <-> [tRNA(Ile2)]-lysidine34 + H2O + PPi + AMP in the cytosol. L-lysine:[tRNA(Ile2)]-cytidine34 ligase (AMP-forming) (EC 6.3.4.19), encoded by csc:Csac_1208 or ngk:NGK_0990.
- cis-2-Chlorodienelactone + H2O -> 2-Chloromaleylacetate + ADP in the cytosol. R05511_c (EC 3.1.1.45), encoded by pkd:F8A10_09165 or xba:C7S18_18470.
- O2 + 4 Cytochrome c2+ + 4 H+ <-> 4 Cytochrome c3+ + 2 H2O in the cytosol. Cytochrome C Oxidase (EC 1.7.2.1, 1.9.3.1), encoded by sdn:Sden_3517 or abs:AZOBR_p440047 or hhy:Halhy_4875 or vim:GWK91_14365.
- dTDPglucose <-> dTDP-galactose in the cytosol. dTDPglucose 4-epimerase (EC 5.1.3.2), encoded by ngo:NGO1896 or fbt:D770_06270 or nmz:NMBNZ0533_0083.
- N-Acetylmuramoyl-Ala + H2O <-> N-Acetyl-D-muramoate + L-Alanine in the cytosol. N-Acetylmuramoyl-Ala amidohydrolase (EC 3.5.1.28), encoded by roc:HF520_02550 or non:NOS3756_29020 or rli:RLO149_c011420 or top:TOPB45_0428 or dwd:DSCW_07450 or ngk:NGK_1784.
- 0.5 L-Alanine + 0.25 L-Arginine + 0.5 L-Asparagine + 0.5 L-Aspartate + 0.05 L-Cysteine + 0.25 L-Glutamine + 0.5 L-Glutamate + 0.5 Glycine + 0.05 L-Histidine + 0.5 L-Isoleucine + 0.5 L-Leucine + 0.5 L-Lysine + 0.25 L-Methionine + 0.5 L-Phenylalanine + 0.25 L-Proline + 0.5 L-Serine + 0.5 L-Threonine + 0.05 L-Tryptophan + 0.25 L-Tyrosine + 0.5 L-Valine + H2O + 20 ATP -> Protein biosynthesis + 20 ADP + 20 Phosphate in the cytosol. Protein biosynthesis, no gene assigned.
- 0.4 Protein biosynthesis + 0.15 RNA transcription + 0.05 DNA replication + 0.05 Lipid + 0.2 Cofactor Pool + 20 H2O + 20 ATP -> Biomass + 20 ADP + 20 Phosphate in the cytosol. Biomass Reaction, no gene assigned.
- 0.4928 L-Glutamate + 0.7723 Glycine + 0.5051 L-Alanine + 0.6114 L-Lysine + 0.2801 L-Aspartate + 0.3653 L-Arginine + 0.4928 L-Glutamine + 0.4091 L-Serine + 0.2145 L-Methionine + 0.1028 L-Tryptophan + 0.3329 L-Phenylalanine + 0.2097 L-Tyrosine + 0.1073 L-Cysteine + 0.6555 L-Leucine + 0.1546 L-Histidine + 0.3041 L-Proline + 0.2801 L-Asparagine + 0.5807 L-Valine + 0.3526 L-Threonine + 0.5107 L-Isoleucine <-> Protein in the cytosol. Protein synthesis (B. subtilis), no gene assigned.
- Protein + L-Leucyl-tRNA <-> L-Leucyl-protein + tRNA in the cytosol. L-Leucyl-tRNA:protein leucyltransferase (EC 2.3.2.6), encoded by ngo:NGO1778.
- Protein <-> L-Glutamyl-tRNA-Glu in the cytosol. rxn05787, no gene assigned.
- 4.2 ATP + 0.05 L-Lysyl-tRNA + 0.13 L-Alanyl-tRNA + 0.07 L-Leucyl-tRNA + 0.03 L-Arginyl-tRNA + 0.04 Gln-tRNA(Gln) + 0.2 Glycyl-tRNA(Gly) + 0.02 L-Methionyl-tRNA + 0.04 L-Seryl-tRNA(Ser) + 0.08 L-Valyl-tRNA(Val) + 0.04 L-Prolyl-tRNA(Pro) + 0.02 L-Tyrosyl-tRNA(Tyr) + 0.04 L-Aspartyl-tRNA(Asp) + 0.04 L-Glutamyl-tRNA-Glu + 0.01 L-Histidyl-tRNA(His) + 0.05 L-Threonyl-tRNA(Thr) + 0.02 L-Cysteinyl-tRNA(Cys) + 0.05 L-Isoleucyl-tRNA(Ile) + 0.04 Asn-tRNA(Asn) + 0.02 L-Phenylalanyl-tRNA(Phe) + 0.01 L-Tryptophanyl-tRNA(Trp) <-> 4.2 ADP + 4.2 Phosphate + 0.0988 Protein + 0.02 tRNA(Tyr) + 0.13 tRNA(Ala) + 0.03 tRNA(Arg) + 0.04 tRNA(Asn) + 0.04 tRNA(Asp) + 0.02 tRNA(Cys) + 0.04 tRNA(Gln) + 0.04 tRNA-Glu + 0.2 tRNA(Gly) + 0.01 tRNA(His) + 0.05 tRNA(Ile) + 0.07 tRNA(Leu) + 0.05 tRNA(Lys) + 0.02 tRNA(Met) + 0.02 tRNA(Phe) + 0.04 tRNA(Pro) + 0.04 tRNA(Ser) + 0.05 tRNA(Thr) + 0.01 tRNA(Trp) + 0.08 tRNA(Val) in the cytosol. protein synthesis reaction, no gene assigned.
- N6,N6,N6-Trimethyl-L-lysine + Protein <-> Protein N6,N6,N6-trimethyl-L-lysine + H2O in the cytosol. Ubiquitin Thiolesterase Otubain-Like Protein (EC 3.4.-.-), no gene assigned.
- 1.527 L-Glutamate + 0.044 Glycine + 1.153 L-Alanine + 5.7e-05 L-Lysine + 0.414 L-Aspartate + 0.096 L-Arginine + 0.612 L-Serine + 0.123 L-Methionine + 0.004 L-Tryptophan + 0.313 L-Phenylalanine + 0.244 L-Tyrosine + 1.509 L-Leucine + 0.091 L-Histidine + 0.762 L-Proline + 0.249 L-Valine + 0.175 L-Threonine + 0.464 L-Isoleucine + 0.031 L-Cystine <-> Protein in the cytosol. Protein Synthesis C, no gene assigned.
- 33 ATP + 26 L-Glutamate + 12 tRNA-Glu <-> 22 PPi + 43 AMP + 39 H+ + 6 L-Glutamyl-tRNA-Glu in the cytosol. L Glutamate Trna Glu Ligase Amp Forming, no gene assigned.
- Pyridoxine phosphate + Selenocysteine <-> Pyridoxal phosphate + L-Alanine + H+ + Selenide in the cytosol. Selenocysteine reductase, no gene assigned.
- Se-Methylselenocysteine + (5-L-Glutamyl)-peptide <-> 5-L-Glutamyl-Se-methylselenocysteine + Peptide in the cytosol. (5-L-Glutamyl)-Peptide:Se-Methylselenocysteine 5-Glutamyltransferase (EC 2.3.2.2), encoded by ngk:NGK_0941 or nmd:NMBG2136_1006.
- Leukotriene C4 + H2O <-> LTD4 + 2-Aminoglutaric acid in the cytosol. gamma-glutamyltranspeptidase family protein (EC 2.3.2.2), encoded by ngk:NGK_0941 or nmd:NMBG2136_1006.
- 2-Aminoglutaric acid + H+ + L-3-Cyanoalanine -> gamma-Glutamyl-3-aminopropiononitrile + H2O + CO2 in the cytosol. Gamma Glutamyl Beta Aminopropiononitrile Amidohydrolase, encoded by ngk:NGK_0941 or nmd:NMBG2136_1006.
- H2O2 + Methanol -> Formaldehyde + 2 H2O in the cytosol. Methanol Hydrogen Peroxide Oxidoreductase (EC 1.11.1.21, 1.11.1.6, 1.11.1.7), encoded by ngk:NGK_2512.
- Protein asparagine + Oligosaccharide-PP-Dol <-> Glycoprotein with the oligosaccharide chain attached by N-glycosyl linkage to protein L-asparagine + Dolichyl diphosphate in the cytosol. Dolichyl-Diphosphooligosaccharide:Protein-L-Asparagine Oligopolysaccharidotransferase (EC 2.4.1.119, 2.4.99.18), encoded by nga:Ngar_c06000 or nfn:NFRAN_1376.
- UDP-glucose <-> Cellulose + UDP in the cytosol. Cellulose Synthase (Udp-Forming) (EC 2.4.1.12), encoded by vbo:CKY39_14645.
- H2S + 3 H2O + NADP <-> Sulfite + NADPH + 5 H+ in the cytosol. Hydrogen Sulfide Nadp Oxidoreductase, encoded by bmyc:DJ92_1849 or nla:NLA_9880 or rpc:RPC_0660 or ngk:NGK_1003 or sse:Ssed_3767 or ngk:NGK_1000 or ngk:NGK_1002.
- O-Acetyl-L-serine + trdrd + H2S2O3 <-> trdox + Acetate + H+ + Sulfite + L-Cysteine in the cytosol. O3-Acetyl-L-serine acetate-lyase (adding hydrogen sulfide) (EC 2.5.1.47, 2.5.1.49), encoded by ngk:NGK_0494 or salo:EF888_15515 or pfla:Pflav_073950.
- 2 S-Adenosyl-L-methionine + L-Cysteine + Dethiobiotin -> L-Alanine + 2 L-Methionine + BIOT + 2 Deoxyadenosine in the cytosol. biotin-synthase--ala-L-producing, no gene assigned.
- S-Adenosyl-L-methionine + 2 S + Octanoyl-ACP <-> L-Methionine + H+ + 5'-Deoxyadenosine + Lipoyl-ACP in the cytosol. Octanoyl [Acp] Sulfur Sulfurtransferase, encoded by ngo:NGO0793.
- S-Adenosyl-L-methionine + 2 S + Protein N6-(octanoyl)lysine <-> L-Methionine + H+ + 5'-Deoxyadenosine + Protein N6-(lipoyl)lysine in the cytosol. Protein N6 Octanoyl Lysine Sulfur Sulfurtransferase, encoded by ngo:NGO0793.
- 0.005 Mn2+ + 0.005 K+ + 0.005 BIOT + 0.005 PAN + 0.005 Pyridoxol + 0.005 Folate + 0.005 Nicotinamide + 0.005 ABEE + 0.005 Riboflavin + 0.005 Thiamin + 0.005 Co2+ + 0.005 Mg + 0.005 Na+ + 0.005 Ca2+ + 0.005 Fe2+ + 0.005 Cl- + 0.005 Acetyl-CoA + 0.0005 CoA + 0.0005 FAD + 0.005 NAD + 0.005 NADH + 0.005 NADP + 0.005 NADPH + 0.005 ATP + 0.005 ADP + 0.5 Phosphate + 0.005 PPi + 0.005 GTP + 0.005 GDP -> Cofactor Pool in the cytosol. Cofactor Pool, no gene assigned.
- L-Cysteine + Dethiobiotin -> L-Alanine + 2 H+ + BIOT in the cytosol. biotin synthase (ala-L producing), no gene assigned.
- 2 L-Cysteine -> 2 H+ + L-Cystine in the cytosol. rxn11118, no gene assigned.
- 2 L-Cysteine + NADP <-> L-Cystine + NADPH + H+ in the cytosol. NADPH:CoA-glutathione oxidoreductase (EC 1.8.1.10), no gene assigned.
- Thioether + O-Succinyl-L-homoserine <-> Succinate + Homocysteine in the cytosol. O4 Succinyl L Homoserine Hydrogen Sulfide S 3 Amino 3 Carboxypropyl Transferase; O Succinyl L Homoserine Succinate Lyase Adding Hydrogen Sulfide, encoded by ngk:NGK_2002.
- 3 Fumarate + ProtoporphyrinogenIX <-> 3 Succinate + Protoporphyrin in the cytosol. protoporphyrinogen oxidase (anaerobic) (EC 1.3.3.4), no gene assigned.
- ProtoporphyrinogenIX <-> 6 H+ + Protoporphyrin in the cytosol. protoporphyrinogen oxidase anaerobic, no gene assigned.
- Protoporphyrin <-> Heme in the cytosol. Ferrochelatase, mitochondrial, no gene assigned.
- Vitamin K + NADH + H+ <-> Reduced Vitamin K + NAD in the cytosol. NADH:(quinone-acceptor) oxidoreductase (EC 1.6.5.2), encoded by esj:SJ05684_b55300 or nsf:FAH66_09995 or meth:MBMB1_1731 or dat:HRM2_16600.
- Selenomethionine + H2O + ATP <-> Se-Adenosylselenomethionine + Phosphate + PPi + H+ in the cytosol. Atp:L-Selenomethione S-Adenosyltransferase (EC 2.5.1.6), encoded by ngk:NGK_0150.
- 2 Plastoquinone + 15-cis-Phytoene <-> (6E,10Z,12E,14E,16Z,18E,20E,22Z,26E)-2,6,10,14,19,23,27,31-octamethyldotriaconta-2,6,10,12,14,16,18,20,22,26,30-undecaene + 2 Plastoquinol in the cytosol. 15-cis-phytoene:plastoquinone oxidoreductase (EC 1.3.5.5), encoded by sva:SVA_2656.
- 15-cis-Phytoene -> 9,9'-Di-cis-zeta-carotene + 4 H+ in the cytosol. R07510 (EC 1.14.99.-), encoded by sva:SVA_2656.
- 2-Hydroxyethyl-ThPP + Pyruvate <-> TPP + (2S)-2-hydroxy-2-methyl-3-oxobutanoate in the cytosol. (S)-2-Acetolactate pyruvate-lyase (carboxylating) (EC 2.2.1.6), encoded by nme:NMB1576 or ngk:NGK_0273 or rub:GBA63_11955.
- 2-Oxobutyrate + 2-Hydroxyethyl-ThPP <-> 2-Aceto-2-hydroxybutanoate + TPP in the cytosol. (S)-2-Aceto-2-hydroxybutanoate pyruvate-lyase (carboxylating) (EC 2.2.1.6), encoded by nme:NMB1576 or ngk:NGK_0273 or rub:GBA63_11955.
- Pyruvate + 2-Hydroxyethyl-ThPP <-> TPP + ALCTT in the cytosol. 2-Acetolactate pyruvate-lyase (carboxylating) (EC 2.2.1.6), encoded by nme:NMB1576 or ngk:NGK_0273 or rub:GBA63_11955.
- CO2 + H+ + Succinyl-CoA + Reducedferredoxin <-> CoA + 2-Oxoglutarate + Oxidizedferredoxin in the cytosol. 2-oxoglutarate synthase (EC 1.2.7.3), encoded by vdi:Vdis_2275.
- 2 H+ + 2 Reducedferredoxin <-> H2 + 2 Oxidizedferredoxin in the cytosol. (FeFe)-hydrogenase (EC 1.12.7.2, 1.12.99.-), encoded by emi:Emin_1130 or thg:TCELL_1277.
- H2O + 2 NAD + L-Histidinol <-> 2 NADH + 3 H+ + L-Histidine in the cytosol. Histidinol dehydrogenase (EC 1.1.1.23), encoded by ngo:NGO1240.
- CO2 + 2-Octaprenylphenol -> 3-Octaprenyl-4-hydroxybenzoate + ADP in the cytosol. 3-octaprenyl-4-hydroxybenzoate carboxy-lyase (EC 4.1.1.-), encoded by ngo:NGO2140 or ngo:NGO1345 or kki:KKKWG1_1114.
- Adenylylselenate + ATP <-> 3'-Phosphoadenylylselenate + ADP + H+ in the cytosol. ATP:adenylylsulfate 3'-phosphotransferase (EC 2.7.1.25), encoded by brk:CWS35_01960 or sno:Snov_3279 or taz:TREAZ_1731 or rpa:RPA0753 or pmob:HG718_01310.
- Glycerol-3-phosphate + Acyl-[acyl-carrier protein] <-> 1-Acyl-sn-glycerol 3-phosphate + ACP in the cytosol. acyl-ACP:sn-glycerol-3-phosphate 1-O-acyltransferase (EC 2.3.1.15), encoded by ngo:NGO0858 or ngk:NGK_2652.
- Acyl-[acyl-carrier protein] + 1-Acyl-sn-glycerol 3-phosphate <-> 1,2-diacyl-sn-glycerol 3-phosphate + ACP in the cytosol. acyl-ACP:1-acyl-sn-glycerol-3-phosphate 2-O-acyltransferase (EC 2.3.1.51), encoded by ngo:NGO0611 or ngo:NGO2069.
- H2O <-> 1,2-diacyl-sn-glycerol 3-phosphate in the cytosol. glycoprotein-phosphatidylinositol phosphatidohydrolase (EC 3.1.4.50), no gene assigned.
- 1-tetradecanoyl-sn-glycerol 3-phosphate + H+ + Myristoyl-ACP <-> 1,2-ditetradecanoyl-sn-glycerol 3-phosphate + ACP in the cytosol. 1-tetradecanoyl-sn-glycerol 3-phosphate O-acyltransferase (n-C14:0) (EC 2.3.1.51), no gene assigned.
- Glycerol-3-phosphate + Myristoyl-ACP <-> ACP + 1-tetradecanoyl-sn-glycerol 3-phosphate in the cytosol. glycerol-3-phosphate acyltransferase (C14:0) (EC 2.3.1.15), no gene assigned.
- 18 H+ + 15 Butyryl-ACP + 4 Malonyl-acyl-carrierprotein- <-> 4 CO2 + 4 3-Oxohexanoyl-[acp] + 15 ACP in the cytosol. Butyryl [Acyl Carrier Protein] Malonyl [Acyl Carrier Protein] C Acyltransferase Decarboxylating, no gene assigned.
- CDP-1,2-ditetradecanoylglycerol + H2O <-> CMP + H+ + 1,2-ditetradecanoyl-sn-glycerol 3-phosphate in the cytosol. CDP-Diacylglycerol pyrophostatase (n-C14:0) (EC 3.6.1.26), no gene assigned.
- ATP + 1,2-Diacyl-sn-glycerol ditetradecanoyl <-> ADP + 1,2-ditetradecanoyl-sn-glycerol 3-phosphate in the cytosol. diacylglycerol kinase (n-C14:0) (EC 2.7.1.107), no gene assigned.
- DNA 5'-phosphate + NAD <-> DNA + AMP + Nicotinamide ribonucleotide in the cytosol. (Deoxyribonucleotide)n:5'-phospho-(deoxyribonucleotide)m ligase (AMP-forming, NMN-forming) (EC 6.5.1.2), encoded by ngk:NGK_2202 or ngk:NGK_0369 or rum:CK1_05510 or rmc:RMONA_03735.
- DNA 5'-phosphate + ATP <-> PPi + AMP + DNA in the cytosol. (Deoxyribonucleotide)n:5'-phospho-(deoxyribonucleotide)m ligase (AMP-forming) (EC 6.5.1.1), encoded by ngk:NGK_2202 or ppz:H045_08195 or ppsy:AOC04_12150.
- N-Acetyl-beta-D-glucosamine + ATP <-> 2-acetamido-2-deoxy-1-O-phosphonato-alpha-D-glucopyranose + ADP + H+ in the cytosol. ATP:N-acetyl-D-glucosamine 1-phosphotransferase (EC 2.7.1.162), encoded by mro:MROS_1678 or ret:RHE_CH00029 or ngo:NGO1716.
- NADPH + O2 + 2-Octaprenyl-6-methoxyphenol -> 2-Octaprenyl-6-methoxy-1,4-benzoquinone + H2O + NADP + ADP in the cytosol. R04989_c (EC 1.14.13.-), encoded by gca:Galf_0141.
- tRNA uridine + C15812 + ATP <-> tRNA containing s2U + C15811 + PPi + AMP in the cytosol. [enzyme]-S-sulfanylcysteine:tRNA-uridine sulfurtransferase(ATP-hydrolysing) (EC 2.8.1.4), encoded by ngk:NGK_0298 or rxy:Rxyl_1354.
- Glycine + 5-Formyltetrahydrofolate + AH2 + tRNA containing s2U <-> H2O + Tetrahydrofolate + A + tRNA containing cnm5s2U in the cytosol. tRNA uridine 5-carboxymethylaminomethyl modification, encoded by pbs:Plabr_2705 or ngo:NGO2107 or ngk:NGK_2486 or tle:Tlet_1410 or bbay:A4V04_10485 or aue:C5O00_11810.
- Butyryl-CoA + A <-> Crotonyl-CoA + AH2 in the cytosol. Butanoyl Coa Acceptor 2 3 Oxidoreductase (EC 1.3.8.1), encoded by fnu:FN1424.
- NADPH + H+ + A <-> NADP + AH2 in the cytosol. Nadph:Acceptor Oxidoreductase (EC 1.6.99.1), encoded by clb:Clo1100_2978.
- tRNA containing cnm5s2U + H2O + O2 <-> Glyoxalate + tRNA containing 5-aminomethyl-2-thiouridine + H2O2 in the cytosol. tRNA containing 5-carboxymethylaminomethyl-2-thiouridine:oxygenoxidoreductase (EC 1.5.3.-), encoded by aqs:DKK66_00210.
- tRNA containing 5-aminomethyl-2-thiouridine + S-Adenosyl-L-methionine <-> tRNA containing 5-methylaminomethyl-2-thiouridylate + S-Adenosyl-homocysteine + H+ in the cytosol. S-adenosyl-L-methionine:tRNA 5-methylaminomethyl-2-thiouridinemethyltransferase (EC 2.1.1.61), encoded by aqs:DKK66_00210.
- S-Adenosyl-L-methionine + rRNA <-> rRNA containing N2-methylguanine + S-Adenosyl-homocysteine in the cytosol. S-adenosyl-L-methionine:rRNA (guanine-N2-)-methyltransferase (EC 2.1.1.171, 2.1.1.172, 2.1.1.173), encoded by ngk:NGK_2413 or dsf:UWK_00711 or crz:D1345_03505 or std:SPPN_04250 or mec:Q7C_28 or rain:Rai3103_08320 or orz:FNH13_13450.
- tRNA guanine + S-Adenosyl-L-methionine <-> tRNA containing N1-methylguanine + S-Adenosyl-homocysteine + H+ in the cytosol. S-Adenosyl-L-methionine:tRNA (guanine-N1-)-methyltransferase, encoded by ngo:NGO0172.
- Cobalt-precorrin 6B + 2 S-Adenosyl-L-methionine <-> Cobalt-precorrin 8 + CO2 + 2 S-Adenosyl-homocysteine + H+ in the cytosol. precorrin-6Y C5,15-methyltransferase (decarboxylating) (EC 2.1.1.132), encoded by tah:SU86_006525 or step:IC006_1623 or hpar:AL518_20325.
- S-Adenosyl-homocysteine + H+ -> S-Adenosyl-L-methionine + GSH in the cytosol. rxn44141_c, no gene assigned.
- GSH + 2-(S-Glutathionyl)acetyl chloride <-> 2-(S-Glutathionyl)acetyl glutathione in the cytosol. 2-(S-Glutathionyl)acetyl chloride:glutathione R-transferase (EC 2.5.1.18), no gene assigned.
- 2 GTP <-> cdiGMP + 2 PPi + 2 H+ in the cytosol. Pled (EC 2.7.7.65), encoded by cap:CLDAP_13880 or pep:AQ505_20000 or ccro:CMC5_062170.
- H2O + Adenosine 3-5-bisphosphate -> Phosphate + AMP in the cytosol. 3'(2'),5'-BISPHOSPHATE-NUCLEOTIDASE-RXN (EC 3.1.3.7), encoded by ngk:NGK_0119 or dal:Dalk_2742.
- tRNA(Sec) + ATP + L-Serine <-> L-Seryl-tRNA(Sec) + 2 ADP + PPi + AMP in the cytosol. L-serine:tRNASec ligase (AMP-forming) (EC 6.1.1.11), encoded by ngk:NGK_1560.
- NADP + Acyl-[acyl-carrier protein] <-> trans-2,3-Dehydroacyl-[acyl-carrier protein] + NADPH + H+ in the cytosol. 1.3.1.10-RXN (EC 1.3.1.104, 1.3.1.39), encoded by nme:NMB0336.
- [Protein]-L-serine + UDP-N-acetylglucosamine <-> [Protein]-3-O-(N-acetyl-D-glucosaminyl)-L-serine + UDP in the cytosol. UDP-N-acetyl-D-glucosamine:protein-O-beta-N-acetyl-D-glucosaminyl transferase (EC 2.4.1.255), encoded by app:CAP2UW1_1847.
- D-Glucuronyl-N-acetyl-1,3-beta-D-galactosaminylproteoglycan + UDP-N-acetyl-D-galactosamine <-> N-Acetyl-beta-D-galactosaminyl-1,4-beta-D-glucuronyl-N-acetyl-1,3- beta-D-galactosaminylproteoglycan + UDP in the cytosol. Udp-N-Acetyl-D-Galactosamine:D-Glucuronyl-N-Acetyl-1,3-Beta-D-Galactosaminylproteoglycan Beta-1,4-N-Acetylgalactosaminyltransferase (EC 2.4.1.175), encoded by ifl:C1H71_08995.
- N-Acetyl-beta-D-galactosaminyl-(1->4)-beta-D- glucuronosylproteoglycan + UDPglucuronate <-> beta-D-Glucuronosyl-(1->3)-N-acetyl-beta-D-galactosaminyl-(1->4)- beta-D-glucuronosylproteoglycan + UDP in the cytosol. Alpha-D-Glucuronate:N-Acetyl-Beta-D-Galactosaminyl-(1->4)-Beta-D-Glucuronosyl-Proteoglycan 3-Beta-Glucuronosyltransferase (EC 2.4.1.226), encoded by ifl:C1H71_08995.
- O2 + L-Malate -> H2O2 + Oxaloacetate in the cytosol. Malate Oxidase (EC 1.1.3.3), encoded by ngo:NGO1980 or acti:UA75_05545 or art:Arth_2549.
- 4--cytidine5-diphospho-2-C-methyl-D-erythritol + PPi -> ADP + CTP + 2-C-methyl-D-erythritol4-phosphate in the cytosol. CTP: 2-C-Methyl-D-erythritol 4-phosphate cytidylyltransferase (EC 2.7.7.60), encoded by ngk:NGK_0824.
- tRNA precursor + ATP + 2 CTP <-> tRNA with a 3' CCA end + 3 PPi in the cytosol. CTP,CTP,ATP:tRNA cytidylyl,cytidylyl,adenylyltransferase (EC 2.7.7.72), encoded by ngk:NGK_1115 or bbat:Bdt_1797.
- tRNA with a 3' CC + ATP <-> H+ + PPi + tRNA with a 3' CCA end in the cytosol. ATP:tRNA adenylyltransferase (EC 2.7.7.72), encoded by ngk:NGK_1115 or bbat:Bdt_1797.
- CTP + tRNA precursor <-> tRNA with a 3' cytidine + PPi in the cytosol. CTP:tRNA cytidylyltransferase (EC 2.7.7.72), encoded by ngk:NGK_1115 or bbat:Bdt_1797.
- CTP + tRNA with a 3' cytidine <-> tRNA with a 3' CC + PPi + H+ in the cytosol. CTP:tRNA cytidylyltransferase (EC 2.7.7.72), encoded by ngk:NGK_1115 or bbat:Bdt_1797.
- 0.5 CTP + 0.5 UTP + 2 ATP + 0.5 GTP + H2O -> RNA transcription + 2 ADP + 2 Phosphate + PPi in the cytosol. RNA transcription, no gene assigned.
- Plastoquinol-9 + 2 Oxidized plastocyanin <-> Plastoquinone A + 2 Reduced plastocyanin + 2 H+ in the cytosol. Plastoquinol:oxidized-plastocyanin oxidoreductase (EC 1.10.9.1), encoded by syw:SYNW1841.
- Plastoquinol-1 + 2 Oxidized plastocyanin <-> Plastoquinone-1 + 2 H+ + 2 Reduced plastocyanin in the cytosol. Plastoquinol:oxidized-plastocyanin oxidoreductase (EC 1.10.9.1), encoded by syw:SYNW1841.
- NAD + Dihydrolipoamide <-> NADH + H+ + Lipoamide in the cytosol. Dihydrolipoamide Dehydrogenase (EC 1.8.1.4), encoded by ngk:NGK_1362 or ngk:NGK_0885 or ngk:NGK_0874.
- Lipoamide + Pyruvate + H+ -> CO2 + S-Acetyldihydrolipoamide in the cytosol. PYRUVATEDECARB-RXN (EC 1.2.4.1), encoded by ngo:NGO0565.
- H+ + 3-Methyl-2-oxobutanoate + Lipoamide -> S-(2-Methylpropionyl)-dihydrolipoamide + CO2 in the cytosol. 3-Methyl-2-Oxobutanoate:Lipoamide Oxidoreductase(Decarboxylating And Acceptor-2-Methylpropanoylating) (EC 1.2.4.4), encoded by sta:STHERM_c19760.
- 2-Oxo-3-methylvalerate + H+ + Lipoamide <-> S-(2-Methylbutanoyl)-dihydrolipoamide + CO2 in the cytosol. 2-oxoisovalerate dehydrogenase, putative / 3-methyl-2-oxobutanoate dehydrogenase, putative / branched-chain alpha-keto acid dehydrogenase E1 alpha subunit, putative (EC 1.2.4.4), encoded by sta:STHERM_c19760.
- 4MOP + Lipoamide <-> S-(3-Methylbutanoyl)-dihydrolipoamide-E + CO2 in the cytosol. 4-Methyl-2-Oxopentanoate:[Dihydrolipoyllysine-Residue (2-Methylpropanoyl)Transferase] Lipoyllysine 2-Oxidoreductase (Decarboxylating, Acceptor-2-Methylpropanoylating) (EC 1.2.4.4), encoded by sta:STHERM_c19760.
- H+ + 5 PRPP + 3 Quinolinate -> 13 CO + 6 PPi + 3 Nicotinate ribonucleotide in the cytosol. Nicotinate Nucleotide Pyrophosphate Phosphoribosyltransferase Carboxylating, encoded by ngo:NGO1565.
- NADH + 2 H+ + Riboflavin <-> Reduced riboflavin + NAD in the cytosol. Reduced-Riboflavin:Nad+ Oxidoreductase (EC 1.5.1.30, 1.5.1.41), encoded by lje:BUE77_07795 or ngo:NGO0059.
- NADH + FAD + H+ <-> NAD + FADH2 in the cytosol. Fadh2:Nad+ Oxidoreductase (EC 1.5.1.37), encoded by lje:BUE77_07795 or ngo:NGO0059.
- 2 H2O + NAD + 3-Hydroxy-L-1-pyrroline-5-carboxylate -> NADH + ADP + (2S,4R)-2-amino-4-hydroxypentanedioate in the cytosol. L-1-Pyrroline-3-hydroxy-5-carboxylate:NAD+ oxidoreductase (EC 1.5.1.12), encoded by ngk:NGK_1846.
- 2 H2O + NADP + 3-Hydroxy-L-1-pyrroline-5-carboxylate -> NADPH + ADP + (2S,4R)-2-amino-4-hydroxypentanedioate in the cytosol. L-1-Pyrroline-3-hydroxy-5-carboxylate:NADP+ oxidoreductase (EC 1.5.1.12), encoded by ngk:NGK_1846.
- ADPglucose <-> Amylose + ADP in the cytosol. Starch Synthase (EC 2.4.1.21), encoded by txy:Thexy_2067.
- 5beta-Cholestane-3alpha,7alpha,26-triol + NAD <-> 3alpha,7alpha-Dihydroxy-5beta-cholestan-26-al + NADH + H+ in the cytosol. rxn03282 (EC 1.1.1.1), encoded by std:SPPN_10495.
- Citrate <-> Isocitrate in the cytosol. Aconitate Hydratase, Glyoxysome (EC 4.2.1.3), encoded by ngo:NGO1231 or afa:UZ73_16120 or mhas:MHAS_02118.
- NADP + 6-O-phosphonato-alpha-D-glucopyranose <-> NADPH + H+ + 6-phospho-D-glucono-1-5-lactone in the cytosol. Glucose 6-Phosphate Dehydrogenase (G6P-A) (EC 1.1.1.49), encoded by ngk:NGK_1174.
- (2Z,6Z,10Z,14Z,18Z,22Z,26Z,30Z,34E,38E)-3,7,11,15,19,23,27,31,35,39,43-undecamethyltetratetraconta-2,6,10,14,18,22,26,30,34,38,42-undecaen-1-yl phosphate + UDP-glucose <-> alpha-D-Glucopyranosyl-diphospho-ditrans,octacis-undecaprenol + UMP in the cytosol. UDP-glucose:ditrans,octacis-undecaprenyl-phosphate glucose phosphotransferase (EC 2.7.8.31), encoded by met:M446_4990.
- Base Q + tRNA guanine <-> tRNA queuine + Guanine in the cytosol. tRNA-guanine:queuine tRNA-ribosyltransferase (EC 2.4.2.29), encoded by psf:PSE_3210 or ngo:NGO0294.
- NAD + 4-(Phosphonooxy)-threonine -> NADH + CO2 + 3-Amino-2-oxopropyl phosphate in the cytosol. 4-(phosphonooxy)threonine:NAD oxidoreductase (EC 1.1.1.262), encoded by ngk:NGK_2488.
- Monocarboxylic acid amide + H2O <-> NH3 + Carboxylic acid in the cytosol. Monocarboxylic acid amide amidohydrolase (EC 3.5.1.4), encoded by vei:Veis_0353.
- ATP + NH3 + L-Aspartate -> L-Asparagine + ADP + Phosphate + H+ in the cytosol. L-Aspartate:ammonia ligase (ADP-forming) (EC 6.3.1.4), no gene assigned.
- L-Tryptophan + 4-methylthio 2-oxobutyrate -> L-Methionine + p-hydroxyphenylpyruvate in the cytosol. Aminotransferase, no gene assigned.
- Dihydromonacolin L -> 11 NADPH + S-Adenosyl-L-methionine + Acetyl-CoA + 10 H+ + 8 Malonyl-CoA in the cytosol. acyl-CoA:malonyl-CoA C-acyltransferase (decarboxylating, oxoacyl- (EC 2.3.1.161), no gene assigned.
- Carboxybiotin-carboxyl-carrier protein + Acetyl-CoA <-> Holo-[carboxylase] + Malonyl-CoA in the cytosol. Acetyl-Coa Carboxylase (Biotin-Dependent) (EC 6.4.1.2), encoded by ngk:NGK_0384 or ngk:NGK_0989.
- ATP + H2CO3 + Holo-[carboxylase] <-> ADP + Phosphate + H+ + Carboxybiotin-carboxyl-carrier protein in the cytosol. biotin carboxylase (EC 6.3.4.14), encoded by ngk:NGK_0056.
- H+ + H2S -> CoM + MTTL in the cytosol. rxn41672_c, no gene assigned.
- MTTL + O-Succinyl-L-homoserine -> Succinate + L-Methionine + H+ in the cytosol. O-succinylhomoserine lyase (methanethiol) (EC 4.2.99.9), no gene assigned.
- <-> ATP + ADP in the cytosol. Trans-Rxn4Lz-6924.Cd, no gene assigned.
- 8 ATP + 8 NADPH + 8 L-Glutamate -> 8 NADP + 8 PPi + 8 AMP + 8 L-Glutamate1-semialdehyde in the cytosol. Glutamyl-tRNA Reductase (EC 1.2.1.70, 6.1.1.17), no gene assigned.
- CDP-1,2-dihexadecanoylglycerol + L-Inositol <-> 1-Phosphatidyl-myo-inositol + CMP + H+ in the cytosol. CDP diacylglycerol inositon 3-phosphatidyltransferase, no gene assigned.
- H2O + 1-Phosphatidyl-myo-inositol <-> H+ + Inositol 1-phosphate + 1,2-Diacyl-sn-glycerol dihexadecanoyl in the cytosol. phospholipase C, no gene assigned.
- 1,2-Diacyl-sn-glycerol dihexadecanoyl + UDP-glucose <-> UDP + Monoglucosyl-1,2 dipalmitoylglycerol in the cytosol. palmitoyl-UDP-glucosyltransferase (monoglucosyl), no gene assigned.
- 0.005 Phosphatidylglycerophosphate ditetradecanoyl + 0.005 Phosphatidylglycerophosphate dihexadecanoyl + 0.005 Phosphatidylglycerol dioctadecanoyl + 0.005 Diglucosyl-1,2 dipalmitoylglycerol + 0.005 Monoglucosyl-1,2 dipalmitoylglycerol + 0.005 Diglucosyl-1,2 dimyristoylglycerol + 0.005 Monoglucosyl-1,2 dimyristoylglycerol -> Lipid in the cytosol. Lipid composition, no gene assigned.
- UDP-glucose + Monoglucosyl-1,2 dipalmitoylglycerol <-> UDP + Diglucosyl-1,2 dipalmitoylglycerol in the cytosol. palmitoyl-UDP-glucosyltransferase (diglucosyl), no gene assigned.
- CDP-1,2-dioctadecanoylglycerol + L-Serine <-> phosphatidylserine dioctadecanoyl + CMP + 2 H+ in the cytosol. Phosphatidylserine syntase (n-C18:0) (EC 2.7.8.8), no gene assigned.
- phosphatidylserine dioctadecanoyl + 2 H+ <-> CO2 + phosphatidylethanolamine dioctadecanoyl in the cytosol. Phosphatidylserine decarboxylase (n-C18:0) (EC 4.1.1.65), no gene assigned.
- phosphatidylethanolamine dioctadecanoyl + H2O <-> 3 H+ + ocdca + L-2-Lysophosphatidylethanolamine in the cytosol. Phospholipase A2 (phosphatidylethanolamine, n-C18:0) (periplasm) (EC 3.1.1.4), no gene assigned.
- H2O + H+ + L-2-Lysophosphatidylethanolamine <-> ocdca + Glycerophosphoethanolamine in the cytosol. Lysophospholipase (18:0) (EC 3.1.1.5), no gene assigned.
- NADH + H+ -> 2 NAD in the cytosol. mycothiol:NAD(P)+ oxidoreductase (EC 1.8.1.15), no gene assigned.
- Glycerol-3-phosphate + CDP-1,2-dihexadecanoylglycerol <-> CMP + Phosphatidylglycerophosphate dihexadecanoyl in the cytosol. Phosphatidylglycerol synthase (n-C16:0) (EC 2.7.8.5), no gene assigned.
- 3-Methyl-2-oxobutanoate -> 2-Oxo-3-hydroxyisovalerate in the cytosol. Dihydroxy-acid dehydratase, mitochondrial, no gene assigned.
- 1,2-Diacyl-sn-glycerol ditetradecanoyl + UDP-glucose <-> UDP + Monoglucosyl-1,2 dimyristoylglycerol in the cytosol. myristoyl-UDP-glucosyltransferase (monoglucosyl), no gene assigned.
- Monoglucosyl-1,2 dimyristoylglycerol + UDP-glucose <-> Diglucosyl-1,2 dimyristoylglycerol + UDP in the cytosol. myristoyl-UDP-glucosyltransferase (diglucosyl), no gene assigned.
- Glycerol-3-phosphate + CDP-1,2-dioctadecanoylglycerol <-> Phosphatidylglycerophosphate dioctadecanoyl + CMP in the cytosol. Phosphatidylglycerol synthase (n-C18:0) (EC 2.7.8.5), no gene assigned.
- H2O + Phosphatidylglycerophosphate dioctadecanoyl <-> Phosphate + H+ + Phosphatidylglycerol dioctadecanoyl in the cytosol. phosphatidylglycerol phosphate phosphatase (n-C18:0) (EC 3.1.3.27), no gene assigned.
- Glycerol-3-phosphate + CDP-1,2-ditetradecanoylglycerol <-> CMP + Phosphatidylglycerophosphate ditetradecanoyl in the cytosol. Phosphatidylglycerol synthase (n-C14:0) (EC 2.7.8.5), no gene assigned.
- NADH + L-Serine + H+ + Tetrahydropteroyltri-L-glutamate <-> H2O + NAD + Glycine + 5-Methyltetrahydropteroyltri-L-glutamate in the cytosol. 5-methyltetrahydropteroyltri-l-glutamate synthesis, no gene assigned.
- dATP + 0.5 dCTP + TTP + 0.5 dGTP + 4 ATP + H2O -> DNA replication + 4 ADP + 4 Phosphate + PPi in the cytosol. DNA replication, no gene assigned.
- NH3 + ribose-5-phosphate + Glyceraldehyde3-phosphate -> 4 H2O + Phosphate + Pyridoxal phosphate + H+ in the cytosol. Pyridoxal 5'-Phosphate Synthase (Glutamine Hydrolyzing) (EC 4.3.3.6), no gene assigned.